Butanoate metabolism - Bifidobacterium breve NCFB 2258
KEGG pathway bbrn00650
Organism: Bifidobacterium breve NCFB 2258 (Prokaryotes > Bacteria > Actinomycetota > Bifidobacterium)
Genes are placed on KEGG's reference pathway by orthology. The organism may not use every step.
Class: Metabolism > Carbohydrate metabolism

## Reactions
- Succinate <=> Fumarate. Quinone + Succinate <=> Hydroquinone + Fumarate (R02164, EC 1.3.5.1). Catalysed by succinate dehydrogenase flavoprotein subunit: B2258_0773; succinate dehydrogenase iron-sulfur subunit: B2258_0772.
- Pyruvate => Acetyl-CoA. Acetyl-CoA + Formate <=> CoA + Pyruvate (R00212, EC 2.3.1.54). Catalysed by formate C-acetyltransferase: B2258_0758.
- Pyruvate => (S)-2-Acetolactate. (S)-2-Acetolactate + CO2 <=> 2 Pyruvate (R00226, EC 2.2.1.6). Catalysed by acetolactate synthase I/II/III large subunit: B2258_0363; acetolactate synthase I/III small subunit: B2258_0362.
- (S)-2-Acetolactate => (R)-Acetoin. (S)-2-Acetolactate <=> (R)-Acetoin + CO2 (R02948, EC 4.1.1.5). Catalysed by acetolactate decarboxylase: B2258_1657.
- Butanal => Butanoyl-CoA. Butanal + CoA + NAD+ <=> Butanoyl-CoA + NADH + H+ (R01172, EC 1.2.1.10). Catalysed by acetaldehyde dehydrogenase / alcohol dehydrogenase: B2258_1659.
